# Purine metabolism - Acidovorax sp. 1608163
KEGG pathway acio00230
Organism: Acidovorax sp. 1608163 (Prokaryotes > Bacteria > Betaproteobacteria > Acidovorax)
Genes are placed on KEGG's reference pathway by orthology. The organism may not use every step.
Only part of this genome's gene assignments is listed here.
Class: Metabolism > Nucleotide metabolism

## De novo purine biosynthesis, PRPP + glutamine => IMP (module M00048, complete in this genome)
(1) 5-Phospho-alpha-D-ribose 1-diphosphate + L-Glutamine => 5-Phosphoribosylamine. 5-Phosphoribosylamine + Diphosphate + L-Glutamate <=> L-Glutamine + 5-Phospho-alpha-D-ribose 1-diphosphate + H2O (R01072, EC 2.4.2.14). Catalysed by amidophosphoribosyltransferase: EAG14_07410.
(2) 5-Phosphoribosylamine => 5'-Phosphoribosylglycinamide. ATP + 5-Phosphoribosylamine + Glycine <=> ADP + Orthophosphate + 5'-Phosphoribosylglycinamide (R04144, EC 6.3.4.13). Catalysed by phosphoribosylamine---glycine ligase: purD (EAG14_09295).
(3) 5'-Phosphoribosylglycinamide => 5'-Phosphoribosyl-N-formylglycinamide. 10-Formyltetrahydrofolate + 5'-Phosphoribosylglycinamide <=> Tetrahydrofolate + 5'-Phosphoribosyl-N-formylglycinamide (R04325, EC 2.1.2.2). Catalysed by phosphoribosylglycinamide formyltransferase 1: EAG14_15030. Alternatively: Formate + ATP + 5'-Phosphoribosylglycinamide <=> ADP + Orthophosphate + 5'-Phosphoribosyl-N-formylglycinamide (R06974, EC 6.3.1.21). Catalysed by phosphoribosylglycinamide formyltransferase 2: EAG14_19210.
(4) 5'-Phosphoribosyl-N-formylglycinamide => 2-(Formamido)-N1-(5'-phosphoribosyl)acetamidine. ATP + 5'-Phosphoribosyl-N-formylglycinamide + L-Glutamine + H2O <=> ADP + Orthophosphate + 2-(Formamido)-N1-(5'-phosphoribosyl)acetamidine + L-Glutamate (R04463, EC 6.3.5.3). Catalysed by phosphoribosylformylglycinamidine synthase: EAG14_08790.
(5) 2-(Formamido)-N1-(5'-phosphoribosyl)acetamidine => Aminoimidazole ribotide. ATP + 2-(Formamido)-N1-(5'-phosphoribosyl)acetamidine <=> ADP + Orthophosphate + Aminoimidazole ribotide (R04208, EC 6.3.3.1). Catalysed by phosphoribosylformylglycinamidine cyclo-ligase: EAG14_13510.
(6) Aminoimidazole ribotide => 5-Carboxyamino-1-(5-phospho-D-ribosyl)imidazole. ATP + Aminoimidazole ribotide + HCO3- <=> ADP + Orthophosphate + 5-Carboxyamino-1-(5-phospho-D-ribosyl)imidazole (R07404, EC 6.3.4.18). Catalysed by 5-(carboxyamino)imidazole ribonucleotide synthase: EAG14_01440.
(7) 5-Carboxyamino-1-(5-phospho-D-ribosyl)imidazole <=> 1-(5-Phospho-D-ribosyl)-5-amino-4-imidazolecarboxylate (R07405, EC 5.4.99.18). Catalysed by 5-(carboxyamino)imidazole ribonucleotide mutase: purE (EAG14_01445).
(8) 1-(5-Phospho-D-ribosyl)-5-amino-4-imidazolecarboxylate <=> 1-(5'-Phosphoribosyl)-5-amino-4-(N-succinocarboxamide)-imidazole. ATP + 1-(5-Phospho-D-ribosyl)-5-amino-4-imidazolecarboxylate + L-Aspartate <=> ADP + Orthophosphate + 1-(5'-Phosphoribosyl)-5-amino-4-(N-succinocarboxamide)-imidazole (R04591, EC 6.3.2.6). Catalysed by phosphoribosylaminoimidazole-succinocarboxamide synthase: EAG14_01455.
(9) 1-(5'-Phosphoribosyl)-5-amino-4-(N-succinocarboxamide)-imidazole <=> 1-(5'-Phosphoribosyl)-5-amino-4-imidazolecarboxamide. 1-(5'-Phosphoribosyl)-5-amino-4-(N-succinocarboxamide)-imidazole <=> Fumarate + 1-(5'-Phosphoribosyl)-5-amino-4-imidazolecarboxamide (R04559, EC 4.3.2.2). Catalysed by adenylosuccinate lyase: EAG14_00150.
(10) 1-(5'-Phosphoribosyl)-5-amino-4-imidazolecarboxamide => 1-(5'-Phosphoribosyl)-5-formamido-4-imidazolecarboxamide. 10-Formyltetrahydrofolate + 1-(5'-Phosphoribosyl)-5-amino-4-imidazolecarboxamide <=> Tetrahydrofolate + 1-(5'-Phosphoribosyl)-5-formamido-4-imidazolecarboxamide (R04560, EC 2.1.2.3). Catalysed by phosphoribosylaminoimidazolecarboxamide formyltransferase / IMP cyclohydrolase: purH (EAG14_17110).
(11) 1-(5'-Phosphoribosyl)-5-formamido-4-imidazolecarboxamide <=> IMP. IMP + H2O <=> 1-(5'-Phosphoribosyl)-5-formamido-4-imidazolecarboxamide (R01127, EC 3.5.4.10). Catalysed by phosphoribosylaminoimidazolecarboxamide formyltransferase / IMP cyclohydrolase: purH.

## Adenine ribonucleotide degradation, AMP => Urate (module M00958, complete in this genome)
(1) AMP => IMP. Reaction R00181.
(2) IMP => Inosine. IMP + H2O <=> Inosine + Orthophosphate (R01126, EC 3.1.3.5). Catalysed by 5'-nucleotidase: EAG14_04280; 5'/3'-nucleotidase: surE (EAG14_05650); 5'-nucleotidase / UDP-sugar diphosphatase: EAG14_17950.
(3) From the substrate of step 1: AMP => Adenosine. AMP + H2O <=> Adenosine + Orthophosphate (R00183, EC 3.1.3.5). Catalysed by 5'-nucleotidase: EAG14_04280; 5'/3'-nucleotidase: surE; 5'-nucleotidase / UDP-sugar diphosphatase: EAG14_17950.
(4) Adenosine => Inosine. Adenosine + H2O <=> Inosine + Ammonia (R01560, EC 3.5.4.4). Catalysed by purine-nucleoside/S-methyl-5'-thioadenosine phosphorylase / adenosine deaminase: EAG14_09940.
(5) Inosine <=> Hypoxanthine. Inosine + Orthophosphate <=> Hypoxanthine + alpha-D-Ribose 1-phosphate (R01863, EC 2.4.2.1). Catalysed by purine-nucleoside/S-methyl-5'-thioadenosine phosphorylase / adenosine deaminase: EAG14_09940; purine/pyrimidine-nucleoside phosphorylase: EAG14_07380.
(6) Hypoxanthine => Xanthine. Hypoxanthine + NAD+ + H2O <=> Xanthine + NADH + H+ (R01768, EC 1.17.1.4). Catalysed by xanthine dehydrogenase small subunit: xdhA (EAG14_13865); xanthine dehydrogenase large subunit: xdhB (EAG14_13870).
(7) Xanthine => Urate. Xanthine + NAD+ + H2O <=> Urate + NADH + H+ (R02103, EC 1.17.1.4). Catalysed by xanthine dehydrogenase small subunit: xdhA; xanthine dehydrogenase large subunit: xdhB.

## Guanine ribonucleotide biosynthesis, IMP => GDP,GTP (module M00050, complete in this genome)
(1) IMP => Xanthosine 5'-phosphate. IMP + NAD+ + H2O <=> Xanthosine 5'-phosphate + NADH + H+ (R01130, EC 1.1.1.205). Catalysed by IMP dehydrogenase: guaB (EAG14_07020).
(2) Xanthosine 5'-phosphate => GMP. ATP + Xanthosine 5'-phosphate + Ammonia <=> AMP + Diphosphate + GMP (R01230, EC 6.3.5.2). Catalysed by GMP synthase (glutamine-hydrolysing): EAG14_07035, EAG14_20235. Alternatively: ATP + Xanthosine 5'-phosphate + L-Glutamine + H2O <=> AMP + Diphosphate + GMP + L-Glutamate (R01231, EC 6.3.5.2). Catalysed by GMP synthase (glutamine-hydrolysing): EAG14_07035, EAG14_20235.
(3) GMP <=> GDP. ATP + GMP <=> ADP + GDP (R00332, EC 2.7.4.8). Catalysed by guanylate kinase: EAG14_15470.
(4) GDP <=> GTP. ATP + GDP <=> ADP + GTP (R00330, EC 2.7.4.6). Catalysed by nucleoside-diphosphate kinase: EAG14_05680.

## Adenine ribonucleotide biosynthesis, IMP => ADP,ATP (module M00049, complete in this genome)
(1) IMP => N6-(1,2-Dicarboxyethyl)-AMP. GTP + IMP + L-Aspartate <=> GDP + Orthophosphate + N6-(1,2-Dicarboxyethyl)-AMP (R01135, EC 6.3.4.4). Catalysed by adenylosuccinate synthase: EAG14_05750.
(2) N6-(1,2-Dicarboxyethyl)-AMP => AMP. N6-(1,2-Dicarboxyethyl)-AMP <=> Fumarate + AMP (R01083, EC 4.3.2.2). Catalysed by adenylosuccinate lyase: EAG14_00150.
(3) AMP <=> ADP. ATP + AMP <=> 2 ADP (R00127, EC 2.7.4.3). Catalysed by adenylate kinase: EAG14_09445.
(4) ADP <=> ATP. ATP + NDP <=> ADP + Nucleoside triphosphate (R00331, EC 2.7.4.6). Catalysed by nucleoside-diphosphate kinase: EAG14_05680.

## Deoxyribonucleotide biosynthesis, ADP/GDP/CDP/UDP => dATP/dGTP/dCTP/dUTP (module M00053, complete in this genome)
(1) ADP => dADP. dADP + Thioredoxin disulfide + H2O <=> Thioredoxin + ADP (R02017, EC 1.17.4.1). Catalysed by ribonucleoside-diphosphate reductase alpha chain: EAG14_04770, EAG14_19635; ribonucleoside-diphosphate reductase beta chain: EAG14_04765.
(2) dADP <=> dATP. ATP + dADP <=> ADP + dATP (R01137, EC 2.7.4.6). Catalysed by nucleoside-diphosphate kinase: EAG14_05680.
(3) New starting compound: GDP => dGDP. dGDP + Thioredoxin disulfide + H2O <=> GDP + Thioredoxin (R02019, EC 1.17.4.1). Catalysed by ribonucleoside-diphosphate reductase alpha chain: EAG14_04770, EAG14_19635; ribonucleoside-diphosphate reductase beta chain: EAG14_04765.
(4) dGDP <=> dGTP. ATP + dGDP <=> ADP + dGTP (R01857, EC 2.7.4.6). Catalysed by nucleoside-diphosphate kinase: EAG14_05680.
(5) New starting compound: CDP => dCDP. dCDP + Thioredoxin disulfide + H2O <=> Thioredoxin + CDP (R02024, EC 1.17.4.1). Catalysed by ribonucleoside-diphosphate reductase alpha chain: EAG14_04770, EAG14_19635; ribonucleoside-diphosphate reductase beta chain: EAG14_04765.
(6) dCDP => dCTP. ATP + dCDP <=> ADP + dCTP (R02326, EC 2.7.4.6). Catalysed by nucleoside-diphosphate kinase: EAG14_05680.
(7) New starting compound: UDP => dUDP. dUDP + Thioredoxin disulfide + H2O <=> Thioredoxin + UDP (R02018, EC 1.17.4.1). Catalysed by ribonucleoside-diphosphate reductase alpha chain: EAG14_04770, EAG14_19635; ribonucleoside-diphosphate reductase beta chain: EAG14_04765.
(8) dUDP => dUTP. ATP + dUDP <=> ADP + dUTP (R02331, EC 2.7.4.6). Catalysed by nucleoside-diphosphate kinase: EAG14_05680.

## Guanine ribonucleotide degradation, GMP => Urate (module M00959, complete in this genome)
(1) GMP => Guanosine. GMP + H2O <=> Guanosine + Orthophosphate (R01227, EC 3.1.3.5). Catalysed by 5'-nucleotidase: EAG14_04280; 5'/3'-nucleotidase: surE; 5'-nucleotidase / UDP-sugar diphosphatase: EAG14_17950.
(2) Guanosine <=> Guanine. Guanosine + Orthophosphate <=> Guanine + alpha-D-Ribose 1-phosphate (R02147, EC 2.4.2.1). Catalysed by purine-nucleoside/S-methyl-5'-thioadenosine phosphorylase / adenosine deaminase: EAG14_09940; purine/pyrimidine-nucleoside phosphorylase: EAG14_07380.
(3) Guanine => Xanthine. Guanine + H2O <=> Xanthine + Ammonia (R01676, EC 3.5.4.3). Catalysed by guanine deaminase: guaD (EAG14_13820).
(4) Xanthine => Urate. Reaction R02103 (xdhA, xdhB), as in step 7 of module M00958.

## Purine degradation, xanthine => urea (module M00546, partly present)
(1) Xanthine => Urate. Reaction R02103 (xdhA, xdhB), as in step 7 of module M00958.
(2) Urate => 5-Hydroxyisourate. Urate + NADH + H+ + Oxygen <=> 5-Hydroxyisourate + NAD+ + H2O (R09514, EC 1.14.13.113). Catalysed by FAD-dependent urate hydroxylase: EAG14_10870.
(3) 5-Hydroxyisourate => 5-Hydroxy-2-oxo-4-ureido-2,5-dihydro-1H-imidazole-5-carboxylate. 5-Hydroxyisourate + H2O <=> 5-Hydroxy-2-oxo-4-ureido-2,5-dihydro-1H-imidazole-5-carboxylate (R06601, EC 3.5.2.17). Catalysed by 5-hydroxyisourate hydrolase: uraH (EAG14_13915).
(4) 5-Hydroxy-2-oxo-4-ureido-2,5-dihydro-1H-imidazole-5-carboxylate => (S)-Allantoin. Reaction R06604.
(5) (S)-Allantoin <=> Allantoate. (S)-Allantoin + H2O <=> Allantoate (R02425, EC 3.5.2.5). Catalysed by allantoinase: puuE (EAG14_13985).
(6) Allantoate <=> Urea. Reaction R02422.

## Further reactions
* D-Ribose 5-phosphate => 5-Phospho-alpha-D-ribose 1-diphosphate. ATP + D-Ribose 5-phosphate <=> AMP + 5-Phospho-alpha-D-ribose 1-diphosphate (R01049, EC 2.7.6.1). Catalysed by ribose-phosphate pyrophosphokinase: EAG14_15555.
* 1-(5'-Phosphoribosyl)-5-amino-4-imidazolecarboxamide <=> 5-Amino-4-imidazolecarboxyamide. 1-(5'-Phosphoribosyl)-5-amino-4-imidazolecarboxamide + Diphosphate <=> 5-Amino-4-imidazolecarboxyamide + 5-Phospho-alpha-D-ribose 1-diphosphate (R04378, EC 2.4.2.7). Catalysed by adenine phosphoribosyltransferase: EAG14_00690.
* AMP => Adenine. AMP + H2O <=> Adenine + D-Ribose 5-phosphate (R00182, EC 3.2.2.4). Catalysed by AMP nucleosidase: EAG14_19195.
* dAMP <=> dADP. ATP + dAMP <=> ADP + dADP (R01547, EC 2.7.4.3). Catalysed by adenylate kinase: EAG14_09445.
* dAMP <=> Deoxyadenosine. dAMP + H2O <=> Deoxyadenosine + Orthophosphate (R02088, EC 3.1.3.5). Catalysed by 5'-nucleotidase: EAG14_04280; 5'/3'-nucleotidase: surE; 5'-nucleotidase / UDP-sugar diphosphatase: EAG14_17950.
* AMP <=> Adenine. AMP + Diphosphate <=> Adenine + 5-Phospho-alpha-D-ribose 1-diphosphate (R00190, EC 2.4.2.7). Catalysed by adenine phosphoribosyltransferase: EAG14_00690.
* Adenosine <=> AMP. ATP + Adenosine <=> ADP + AMP (R00185, EC 2.7.1.20). Catalysed by adenosine kinase: EAG14_04755.
* Adenosine <=> Adenine. Adenosine + Orthophosphate <=> Adenine + alpha-D-Ribose 1-phosphate (R01561, EC 2.4.2.1). Catalysed by purine-nucleoside/S-methyl-5'-thioadenosine phosphorylase / adenosine deaminase: EAG14_09940; purine/pyrimidine-nucleoside phosphorylase: EAG14_07380.
* Xanthosine 5'-phosphate => Xanthosine. Xanthosine 5'-phosphate + H2O <=> Xanthosine + Orthophosphate (R02719, EC 3.1.3.5). Catalysed by 5'-nucleotidase: EAG14_04280; 5'/3'-nucleotidase: surE; 5'-nucleotidase / UDP-sugar diphosphatase: EAG14_17950.
* Xanthosine <=> Xanthine. Xanthosine + Orthophosphate <=> Xanthine + alpha-D-Ribose 1-phosphate (R02297, EC 2.4.2.1). Catalysed by purine/pyrimidine-nucleoside phosphorylase: EAG14_07380.
* (S)-Allantoin <=> (R)(-)-Allantoin (R03925, EC 5.1.99.3). Catalysed by allantoin racemase: EAG14_08380.
* (S)-Ureidoglycolate <=> Urea + Glyoxylate. (S)-Ureidoglycolate <=> Glyoxylate + Urea (R00776, EC 4.3.2.3). Catalysed by ureidoglycolate lyase: EAG14_22285.
* Urea => HCO3- + Ammonia. Urea + 2 H2O <=> HCO3- + 2 Ammonia (R13420, EC 3.5.1.5). Catalysed by urease subunit alpha: ureC (EAG14_14310); urease subunit beta: EAG14_14305; urease subunit gamma: EAG14_14295.
* P1,P4-Bis(5'-adenosyl)tetraphosphate => ADP. P1,P4-Bis(5'-adenosyl)tetraphosphate + H2O <=> 2 ADP (R00125, EC 3.6.1.41). Catalysed by bis(5'-nucleosyl)-tetraphosphatase (symmetrical): EAG14_13745.
* ATP => 3',5'-Cyclic AMP. ATP <=> 3',5'-Cyclic AMP + Diphosphate (R00089, EC 4.6.1.1). Catalysed by adenylate cyclase: EAG14_08765, EAG14_14155, EAG14_22380, EAG14_22465.
* 3',5'-Cyclic AMP => AMP. 3',5'-Cyclic AMP + H2O <=> AMP (R00191, EC 3.1.4.17). Catalysed by 3',5'-cyclic-nucleotide phosphodiesterase: EAG14_12140.
* ATP => dATP. ATP + Formate <=> dATP + CO2 + H2O (R11634, EC 1.1.98.6). Catalysed by ribonucleoside-triphosphate reductase (formate): EAG14_21150.
* GMP => IMP. IMP + Ammonia + NADP+ <=> GMP + NADPH + H+ (R01134, EC 1.7.1.7). Catalysed by GMP reductase: EAG14_14765.
* dGTP => dGMP. dGTP + H2O <=> dGMP + Diphosphate (R01855, EC 3.6.1.-). Catalysed by XTP/dITP diphosphohydrolase: rdgB (EAG14_15445).
* dGMP <=> Deoxyguanosine. dGMP + H2O <=> Deoxyguanosine + Orthophosphate (R01968, EC 3.1.3.5). Catalysed by 5'-nucleotidase: EAG14_04280; 5'/3'-nucleotidase: surE; 5'-nucleotidase / UDP-sugar diphosphatase: EAG14_17950.
* dGMP <=> dGDP. ATP + dGMP <=> ADP + dGDP (R02090, EC 2.7.4.8). Catalysed by guanylate kinase: EAG14_15470.
* N6-Succino-2-amino-2'-deoxyadenylate => dZMP. N6-Succino-2-amino-2'-deoxyadenylate <=> dZMP + Fumarate (R12851, EC 4.3.2.2). Catalysed by adenylosuccinate lyase: EAG14_00150.
* dZMP => dZDP. dZMP + ATP <=> dZDP + ADP (R12852, EC 2.7.4.8). Catalysed by guanylate kinase: EAG14_15470.
* dZDP => dZTP. dZDP + ATP <=> dZTP + ADP (R12853, EC 2.7.4.6). Catalysed by nucleoside-diphosphate kinase: EAG14_05680.
* GTP => Guanosine 3'-diphosphate 5'-triphosphate. ATP + GTP <=> AMP + Guanosine 3'-diphosphate 5'-triphosphate (R00429, EC 2.7.6.5). Catalysed by GTP diphosphokinase / guanosine-3',5'-bis(diphosphate) 3'-diphosphatase: EAG14_15480; GTP pyrophosphokinase: EAG14_10010.
* Guanosine 3'-diphosphate 5'-triphosphate <=> Guanosine 3',5'-bis(diphosphate). Guanosine 3'-diphosphate 5'-triphosphate + H2O <=> Guanosine 3',5'-bis(diphosphate) + Orthophosphate (R03409, EC 3.6.1.11, 3.6.1.40). Catalysed by exopolyphosphatase / guanosine-5'-triphosphate,3'-diphosphate pyrophosphatase: EAG14_06240.
* Guanosine 3',5'-bis(diphosphate) <=> GDP. Guanosine 3',5'-bis(diphosphate) + H2O <=> GDP + Diphosphate (R00336, EC 3.1.7.2). Catalysed by GTP diphosphokinase / guanosine-3',5'-bis(diphosphate) 3'-diphosphatase: EAG14_15480.
* GTP => 3',5'-Cyclic GMP. GTP <=> 3',5'-Cyclic GMP + Diphosphate (R00434, EC 4.6.1.1). Catalysed by adenylate cyclase: EAG14_08765, EAG14_14155, EAG14_22380, EAG14_22465.
* 3',5'-Cyclic GMP => GMP. 3',5'-Cyclic GMP + H2O <=> GMP (R01234, EC 3.1.4.17). Catalysed by 3',5'-cyclic-nucleotide phosphodiesterase: EAG14_12140.
* GTP => dGTP. GTP + Formate <=> dGTP + CO2 + H2O (R11633, EC 1.1.98.6). Catalysed by ribonucleoside-triphosphate reductase (formate): EAG14_21150.
* IDP <=> ITP. ATP + IDP <=> ADP + ITP (R00722, EC 2.7.4.6). Catalysed by nucleoside-diphosphate kinase: EAG14_05680.
* ITP => IMP. ITP + H2O <=> IMP + Diphosphate (R00720, EC 3.6.1.66). Catalysed by XTP/dITP diphosphohydrolase: rdgB.
* XTP => Xanthosine 5'-phosphate. XTP + H2O <=> Xanthosine 5'-phosphate + Diphosphate (R02720, EC 3.6.1.66). Catalysed by XTP/dITP diphosphohydrolase: rdgB.
* dIDP <=> dITP. ATP + dIDP <=> ADP + dITP (R03530, EC 2.7.4.6). Catalysed by nucleoside-diphosphate kinase: EAG14_05680.
* dITP => 2'-Deoxyinosine 5'-phosphate. dITP + H2O <=> 2'-Deoxyinosine 5'-phosphate + Diphosphate (R03531, EC 3.6.1.66). Catalysed by XTP/dITP diphosphohydrolase: rdgB.
* 2',3'-Cyclic AMP => 3'-AMP. 2',3'-Cyclic AMP + H2O <=> 3'-AMP (R03537, EC 3.1.4.16). Catalysed by 2',3'-cyclic-nucleotide 2'-phosphodiesterase / 3'-nucleotidase: EAG14_15430.
* 3'-AMP => Adenosine. 3'-AMP + H2O <=> Adenosine + Orthophosphate (R01562, EC 3.1.3.6). Catalysed by 2',3'-cyclic-nucleotide 2'-phosphodiesterase / 3'-nucleotidase: EAG14_15430; 5'/3'-nucleotidase: surE.
* 2',3'-Cyclic GMP => Guanosine 3'-phosphate. 2',3'-Cyclic GMP + H2O <=> Guanosine 3'-phosphate (R05135, EC 3.1.4.16). Catalysed by 2',3'-cyclic-nucleotide 2'-phosphodiesterase / 3'-nucleotidase: EAG14_15430.
* Guanosine 3'-phosphate => Guanosine. Guanosine 3'-phosphate + H2O <=> Guanosine + Orthophosphate (R02148, EC 3.1.3.6). Catalysed by 2',3'-cyclic-nucleotide 2'-phosphodiesterase / 3'-nucleotidase: EAG14_15430; 5'/3'-nucleotidase: surE.
* Sulfate => Adenylyl sulfate. ATP + Sulfate <=> Diphosphate + Adenylyl sulfate (R00529, EC 2.7.7.4). Catalysed by bifunctional enzyme CysN/CysC: cysN (EAG14_17680); sulfate adenylyltransferase subunit 1: EAG14_09690; sulfate adenylyltransferase subunit 2: cysD (EAG14_09695), cysD (EAG14_17675).
* Adenylyl sulfate => 3'-Phosphoadenylyl sulfate. ATP + Adenylyl sulfate <=> ADP + 3'-Phosphoadenylyl sulfate (R00509, EC 2.7.1.25). Catalysed by adenylylsulfate kinase: cysC (EAG14_11475); bifunctional enzyme CysN/CysC: cysN.

## Modules complete in this genome
* De novo purine biosynthesis, PRPP + glutamine => IMP (M00048)
* Adenine ribonucleotide biosynthesis, IMP => ADP,ATP (M00049)
* Guanine ribonucleotide biosynthesis, IMP => GDP,GTP (M00050)
* Deoxyribonucleotide biosynthesis, ADP/GDP/CDP/UDP => dATP/dGTP/dCTP/dUTP (M00053)
* PRPP biosynthesis, ribose-5P => PRPP (M00005)
* Guanine ribonucleotide degradation, GMP => Urate (M00959)
* Adenine ribonucleotide degradation, AMP => Urate (M00958)
